Methane metabolism in Staphylococcus intermedius
Subsystem of 1285.5 (emmamglass/ProbioticsAndWomensHealth), a genome-scale metabolic model of Staphylococcus intermedius. It holds 9 reactions and 9 genes.
The model file names no subsystems; reactions are grouped by the subsystem or pathway that their identifiers have in BiGG, VMH, KEGG or MetaCyc, so a group may be only a fragment of its pathway.
Gene identifiers with a prefix, such as sdp:NCTC12225_00770, appear to be sequence matches in KEGG and can belong to other species.

- Glyceraldehyde3-phosphate + Glycerone-phosphate <-> D-fructose-1,6-bisphosphate in the cytosol. Fructose-Bisphosphate Aldolase, Putative (EC 4.1.2.13), encoded by sdp:NCTC12225_00770 or ssd:SPSINT_2258.
- ATP + D-fructose-6-phosphate <-> ADP + H+ + D-fructose-1,6-bisphosphate in the cytosol. Phosphofructokinase (EC 2.7.1.11), encoded by ssd:SPSINT_1455.
- H2O + D-fructose-1,6-bisphosphate <-> Phosphate + D-fructose-6-phosphate in the cytosol. Fructose-1,6-Bisphosphatase, Putative / D-Fructose-1,6-Bisphosphate 1-Phosphohydrolase, Putative / Fbpase, Putative (EC 3.1.3.11), encoded by ssd:SPSINT_2103.
- D-arabino-6-Phospho-hex-3-ulose <-> D-fructose-6-phosphate in the cytosol. D-Arabino-Hex-3-Ulose-6-Phosphate Isomerase (EC 5.3.1.27), encoded by sdt:SPSE_2212.
- 7,8-didemethyl-8-hydroxy-5-deazariboflavin + lactyl-(2)-diphospho-(5')-guanosine -> 10-[(2S,3S,4R)-5-{[(1S)-1-carboxylatoethyl phosphonato]oxy}-2,3,4-trihydroxypentyl]-8-hydroxy- 2,4-dioxo-2H,3H,4H,10H-pyrimido[4,5-b]quinolin-3-ide + GMP + H+ in the cytosol. (2S)-Lactyl-2-Diphospho-5'-Guanosine:7,8-Didemethyl-8-Hydroxy-5-Deazariboflavin Lactylphosphotransferase (EC 2.7.8.28), encoded by oek:FFI11_000580.
- L-Glutamate + GTP + 10-[(2S,3S,4R)-5-{[(1S)-1-carboxylatoethyl phosphonato]oxy}-2,3,4-trihydroxypentyl]-8-hydroxy- 2,4-dioxo-2H,3H,4H,10H-pyrimido[4,5-b]quinolin-3-ide -> Coenzyme F420-1 + Phosphate + GDP + H+ in the cytosol. L-glutamate:coenzyme F420-0 ligase (GDP-forming) (EC 6.3.2.31), encoded by sauo:BV401_19200.
- Coenzyme F420-1 + L-Glutamate + GTP -> Coenzyme F420 + Phosphate + GDP + H+ in the cytosol. L-glutamate:coenzyme F420-1 ligase (GDP-forming) (EC 6.3.2.34), encoded by sauo:BV401_19200.
- Methanamine + L-Glutamate <-> N-Methyl-L-glutamate + NH3 in the cytosol. Methylamine:L-glutamate N-methyltransferase (EC 2.1.1.21), encoded by vbs:EGM51_17550.
- H4MPT + L-Serine <-> 5,10-Methylenetetrahydromethanopterin + H2O + Glycine in the cytosol. 5,10-methylenetetrahydromethanopterin:glycine hydroxymethyltransferase (EC 2.1.2.-, 2.1.2.1), encoded by sdt:SPSE_0713.

Genes: sdp:NCTC12225_00770, ssd:SPSINT_2258, oek:FFI11_000580, vbs:EGM51_17550, sdt:SPSE_2212, sauo:BV401_19200, sdt:SPSE_0713, ssd:SPSINT_1455, ssd:SPSINT_2103